Synthesis and degradation of ketone bodies in Listeria monocytogenes serotype 4a (strain L99)
Subsystem of Path2Models BMID000000142787, a genome-scale metabolic model of Listeria monocytogenes serotype 4a (strain L99). It holds 2 reactions and 2 genes.
The model assigns no subsystems; reactions are grouped by the KEGG pathway of their KEGG reaction, so a group may be only a fragment of its pathway. Arrows are two-way because the pipeline did not curate directions.

reaction | equation | compartment | EC | gene rule | PMID
MNXR2982_i: acetyl-CoA:acetoacetyl-CoA C-acetyltransferase (thioester-hydrolysing, carboxymethyl-forming) | H(+) + CoA + (3S)-3-hydroxy-3-methylglutaryl-CoA(5-) ⇌ acetoacetyl-CoA(4-) + H2O + acetyl-CoA(4-) | intracellular | 2.3.3.10, 4.1.3.5 | lmo4a_1473 | -
MNXR341_i: Acetyl-CoA:acetyl-CoA C-acetyltransferase | CoA + acetoacetyl-CoA(4-) ⇌ 2 acetyl-CoA(4-) | intracellular | 2.3.1.16, 2.3.1.9 | lmo4a_1472 | -